One subsystem of GCA_900475675.1 (dienerlab/2026_strain_course), a genome-scale metabolic model of an organism or community that the file does not name: 13 reactions and 3 genes.

reaction | equation | compartment | EC | gene rule | PMID
Adenosine aminohydrolase | H2O + H+ + Adenosine => NH3 + Inosine | cytosol | 3.5.4.4 | LS483403_1_1160 | -
inosine:phosphate alpha-D-ribosyltransferase | Phosphate + Inosine <=> Ribose 1-phosphate + HYXN | cytosol | 2.4.2.1 | LS483403_1_658 or LS483403_1_660 | -
Deoxyinosine:orthophosphate ribosyltransferase | Phosphate + Deoxyinosine <=> HYXN + deoxyribose-1-phosphate | cytosol | 2.4.2.1 | LS483403_1_658 or LS483403_1_660 | -
Deoxyguanosine:orthophosphate ribosyltransferase | Phosphate + Deoxyguanosine <=> Guanine + deoxyribose-1-phosphate | cytosol | 2.4.2.1 | LS483403_1_658 or LS483403_1_660 | -
guanosine:phosphate alpha-D-ribosyltransferase | Phosphate + Guanosine <=> Ribose 1-phosphate + Guanine | cytosol | 2.4.2.1 | LS483403_1_658 or LS483403_1_660 | -
Adenosine:phosphate alpha-D-ribosyltransferase | Phosphate + Adenosine <=> Adenine + Ribose 1-phosphate | cytosol | 2.4.2.1 | LS483403_1_658 or LS483403_1_660 | -
Deoxyadenosine:orthophosphate ribosyltransferase | Phosphate + Deoxyadenosine <=> Adenine + deoxyribose-1-phosphate | cytosol | 2.4.2.1 | LS483403_1_658 or LS483403_1_660 | -
deoxyuridine:orthophosphate 2-deoxy-D-ribosyltransferase | Phosphate + Deoxyuridine <=> Uracil + deoxyribose-1-phosphate | cytosol | 2.4.2.1 | LS483403_1_658 or LS483403_1_660 | -
purine-nucleoside:phosphate ribosyltransferase | Phosphate + Nebularine <=> Ribose 1-phosphate + Purine | cytosol | 2.4.2.1 | LS483403_1_658 or LS483403_1_660 | -
N-Ribosylnicotinamide:orthophosphate ribosyltransferase | Phosphate + N-Ribosylnicotinamide => H+ + Ribose 1-phosphate + Nicotinamide | cytosol | 2.4.2.1 | LS483403_1_658 or LS483403_1_660 | -
Nicotinate D-ribonucleoside:orthophosphate ribosyltransferase | Phosphate + Nicotinate D-ribonucleoside => H+ + Ribose 1-phosphate + Niacin | cytosol | 2.4.2.1 | LS483403_1_658 or LS483403_1_660 | -
Xanthosine:orthophosphate ribosyltransferase | Phosphate + Xanthosine => Ribose 1-phosphate + XAN | cytosol | 2.4.2.1 | LS483403_1_658 or LS483403_1_660 | -
Deoxyadenosine aminohydrolase | H2O + H+ + Deoxyadenosine => NH3 + Deoxyinosine | cytosol | 3.5.4.4 | LS483403_1_1160 | -

Genes: LS483403_1_1160, LS483403_1_658, LS483403_1_660

Subsystem: adenine and adenosine salvage V